Pathway: Pyrimidine metabolism - Chlamydia trachomatis RC-J/953
KEGG pathway cthj00240
Organism: Chlamydia trachomatis RC-J/953 (Prokaryotes > Bacteria > Chlamydiota > Chlamydia)
Genes are placed on KEGG's reference pathway by orthology. The organism may not use every step.
Class: Metabolism > Nucleotide metabolism

## Pyrimidine ribonucleotide biosynthesis, UMP => UDP/UTP,CDP/CTP (module M00052, complete in this genome)
Step 1: UMP <=> UDP. ATP + UMP <=> ADP + UDP (R00158, EC 2.7.4.22). Catalysed by uridylate kinase: pyrH (CTRC953_03575).
Step 2: UDP <=> UTP. ATP + UDP <=> ADP + UTP (R00156, EC 2.7.4.6). Catalysed by nucleoside-diphosphate kinase: ndk (CTRC953_02635).
Step 3: UTP => CTP. ATP + UTP + Ammonia <=> ADP + Orthophosphate + CTP (R00571, EC 6.3.4.2). Catalysed by CTP synthase: pyrG (CTRC953_00945). Alternatively: ATP + UTP + L-Glutamine + H2O <=> ADP + Orthophosphate + CTP + L-Glutamate (R00573, EC 6.3.4.2). Catalysed by CTP synthase: pyrG.
Step 4: CTP <=> CDP. ATP + CDP <=> ADP + CTP (R00570, EC 2.7.4.6). Catalysed by nucleoside-diphosphate kinase: ndk.

## Deoxyribonucleotide biosynthesis, ADP/GDP/CDP/UDP => dATP/dGTP/dCTP/dUTP (module M00053, complete in this genome)
Step 1: ADP => dADP. dADP + Thioredoxin disulfide + H2O <=> Thioredoxin + ADP (R02017, EC 1.17.4.1). Catalysed by ribonucleoside-diphosphate reductase alpha chain: CTRC953_04390; ribonucleoside-diphosphate reductase beta chain: CTRC953_04395.
Step 2: dADP => dATP. ATP + dADP <=> ADP + dATP (R01137, EC 2.7.4.6). Catalysed by nucleoside-diphosphate kinase: ndk.
Step 3: New starting compound: GDP => dGDP. dGDP + Thioredoxin disulfide + H2O <=> GDP + Thioredoxin (R02019, EC 1.17.4.1). Catalysed by ribonucleoside-diphosphate reductase alpha chain: CTRC953_04390; ribonucleoside-diphosphate reductase beta chain: CTRC953_04395.
Step 4: dGDP => dGTP. ATP + dGDP <=> ADP + dGTP (R01857, EC 2.7.4.6). Catalysed by nucleoside-diphosphate kinase: ndk.
Step 5: New starting compound: CDP => dCDP. dCDP + Thioredoxin disulfide + H2O <=> Thioredoxin + CDP (R02024, EC 1.17.4.1). Catalysed by ribonucleoside-diphosphate reductase alpha chain: CTRC953_04390; ribonucleoside-diphosphate reductase beta chain: CTRC953_04395.
Step 6: dCDP <=> dCTP. ATP + dCDP <=> ADP + dCTP (R02326, EC 2.7.4.6). Catalysed by nucleoside-diphosphate kinase: ndk.
Step 7: New starting compound: UDP => dUDP. dUDP + Thioredoxin disulfide + H2O <=> Thioredoxin + UDP (R02018, EC 1.17.4.1). Catalysed by ribonucleoside-diphosphate reductase alpha chain: CTRC953_04390; ribonucleoside-diphosphate reductase beta chain: CTRC953_04395.
Step 8: dUDP <=> dUTP. ATP + dUDP <=> ADP + dUTP (R02331, EC 2.7.4.6). Catalysed by nucleoside-diphosphate kinase: ndk.

## Pyrimidine deoxyribonucleotide biosynthesis, UDP => dTTP (module M00938, partly present)
Step 1: UDP => dUDP. Reaction R02018 (CTRC953_04390, CTRC953_04395), as in step 7 of module M00053.
Step 2: dUDP <=> dUTP. Reaction R02331 (ndk), as in step 8 of module M00053.
Step 3: dUTP => dUMP. dUTP + H2O <=> dUMP + Diphosphate (R02100, EC 3.6.1.23). Catalysed by dUTP diphosphatase: dut (CTRC953_01500).
Step 4: dUMP => dTMP. Reaction R02101 or R06613. No gene is listed for this step.
Step 5: dTMP => dTDP. ATP + dTMP <=> ADP + dTDP (R02094, EC 2.7.4.9). Catalysed by dTMP kinase: tmk (CTRC953_00970).
Step 6: dTDP <=> dTTP. ATP + dTDP <=> ADP + dTTP (R02093, EC 2.7.4.6). Catalysed by nucleoside-diphosphate kinase: ndk.

## Further reactions
- UMP => Uridine. UMP + H2O <=> Uridine + Orthophosphate (R00963, EC 3.1.3.5). Catalysed by 5'/3'-nucleotidase: surE (CTRC953_01120).
- dUMP => dUDP. ATP + dUMP <=> ADP + dUDP (R02098, EC 2.7.4.9). Catalysed by dTMP kinase: tmk.
- dUMP => Deoxyuridine. dUMP + H2O <=> Deoxyuridine + Orthophosphate (R02102, EC 3.1.3.5). Catalysed by 5'/3'-nucleotidase: surE.
- dTMP => Thymidine. dTMP + H2O <=> Thymidine + Orthophosphate (R01569, EC 3.1.3.5). Catalysed by 5'/3'-nucleotidase: surE.
- dTTP => dTMP. dTTP + H2O <=> dTMP + Diphosphate (R11323, EC 3.6.1.-). Catalysed by nucleoside triphosphate pyrophosphatase: CTRC953_01800.
- UTP => UMP. UTP + H2O <=> UMP + Diphosphate (R00662, EC 3.6.1.-). Catalysed by nucleoside triphosphate pyrophosphatase: CTRC953_01800.
- CTP => CMP. CTP + H2O <=> CMP + Diphosphate (R00515, EC 3.6.1.-). Catalysed by nucleoside triphosphate pyrophosphatase: CTRC953_01800.
- CMP => Cytidine. CMP + H2O <=> Cytidine + Orthophosphate (R00511, EC 3.1.3.5). Catalysed by 5'/3'-nucleotidase: surE.
- CMP <=> CDP. ATP + CMP <=> ADP + CDP (R00512, EC 2.7.4.25). Catalysed by CMP/dCMP kinase: cmk (CTRC953_02365).
- dCMP => Deoxycytidine. dCMP + H2O <=> Deoxycytidine + Orthophosphate (R01664, EC 3.1.3.5). Catalysed by 5'/3'-nucleotidase: surE.
- dCMP <=> dCDP. ATP + dCMP <=> ADP + dCDP (R01665, EC 2.7.4.25). Catalysed by CMP/dCMP kinase: cmk.
- 2'-Deoxy-5-hydroxymethylcytidine-5'-diphosphate => 2'-Deoxy-5-hydroxymethylcytidine-5'-triphosphate. 2'-Deoxy-5-hydroxymethylcytidine-5'-diphosphate + ATP <=> 2'-Deoxy-5-hydroxymethylcytidine-5'-triphosphate + ADP (R00139, EC 2.7.4.6). Catalysed by nucleoside-diphosphate kinase: ndk.
- dCTP => dUTP. dCTP + H2O <=> dUTP + Ammonia (R02325, EC 3.5.4.13). Catalysed by dCTP deaminase: dcd (CTRC953_00200).
- 3'-UMP => Uridine. 3'-UMP + H2O <=> Uridine + Orthophosphate (R01877, EC 3.1.3.6). Catalysed by 5'/3'-nucleotidase: surE.
- 3'-CMP => Cytidine. 3'-CMP + H2O <=> Cytidine + Orthophosphate (R02370, EC 3.1.3.6). Catalysed by 5'/3'-nucleotidase: surE.

## Compounds on the reference map, across all species
UDP; DNA; RNA; CMP; CTP; L-Glutamine; UTP; Urea; beta-Alanine; UMP; Uracil; CDP; 5-Phospho-alpha-D-ribose 1-diphosphate; Carbamoyl phosphate; Thymine; Thymidine; 3-Oxopropanoate; dCMP; Orotate; Uridine; (S)-Dihydroorotate; dTDP; dTMP; dUMP; Cytosine; Malonate; 5,6-Dihydrouracil; N-Carbamoyl-L-aspartate; dCTP; dTTP; dUTP; Cytidine; Deoxyuridine; 2-Deoxy-D-ribose 1-phosphate; dCDP; Barbiturate; Deoxycytidine; 3',5'-Cyclic CMP; 3-Hydroxypropanoate; Orotidine 5'-phosphate; Pseudouridine 5'-phosphate; (R)-3-Amino-2-methylpropanoate; dUDP; 3'-UMP; Carbamate; Pseudouridine; Methylmalonate; 2',3'-Cyclic CMP; 2',3'-Cyclic UMP; 5-Methylcytosine; 3-Ureidopropionate; 5-Hydroxymethyldeoxycytidylate; 5-Methylbarbiturate; 3'-CMP; P1,P4-Bis(5'-uridyl) tetraphosphate; 2'-Deoxy-5-hydroxymethylcytidine-5'-diphosphate; 2'-Deoxy-5-hydroxymethylcytidine-5'-triphosphate; 3-Oxo-3-ureidopropanoate; (Z)-3-Ureidoacrylate peracid; (Z)-3-Peroxyaminoacrylate; Aminoacrylate; Ureidoacrylate; 3-Oxo-3-ureidoisobutyrate; (R)-5,6-Dihydrothymine; (R)-3-Ureidoisobutyrate; 3',5'-Cyclic UMP

## Modules complete in this genome
- Pyrimidine ribonucleotide biosynthesis, UMP => UDP/UTP,CDP/CTP (M00052)
- Deoxyribonucleotide biosynthesis, ADP/GDP/CDP/UDP => dATP/dGTP/dCTP/dUTP (M00053)

## Related pathways
- Pentose phosphate pathway; Alanine, aspartate and glutamate metabolism; Valine, leucine and isoleucine degradation
